Organism: Homo sapiens
Category: Metabolic

Summary:
A triglyceride (TG, triacylglycerol, TAG, or triacylglyceride) is an ester derived from glycerol and three fatty acids. Triglycerides are the main constituents of body fat in humans and other animals, as well as vegetable fat. They are also present in the blood to enable the bidirectional transference of adipose fat and blood glucose from the liver, and are a major component of human skin oils. (Wikipedia) De novo biosynthesis of triglycerides is also known as the phosphatidic acid pathway, and it is mainly associated with the liver and adipose tissue. All membrane-localized enzymes are coloured dark green in the image. First, dihydroxyacetone phosphate (or glycerone phosphate) from glycolysis is used by the cytosolic enzyme glycerol-3-phosphate dehydrogenase [NAD(+)] to synthesize sn-glycerol 3-phosphate. Second, the mitochondrial outer membrane enzyme glycerol-3-phosphate acyltransferase esterifies an acyl-group to the sn-1 position of sn-glycerol 3-phosphate to form 1-acyl-sn-glycerol 3-phosphate (lysophosphatidic acid or LPA). The next three steps are localized to the endoplasmic reticulum membrane. The enzyme 1-acyl-sn-glycerol-3-phosphate acyltransferase converts LPA into phosphatidic acid (1,2-diacyl-sn-glycerol 3-phosphate) by esterifying an acyl-group to the sn-2 position of the glycerol backbone. Next, magnesium-dependent phosphatidate phosphatase catalyzes the conversion of phosphatidic acid into diacylglycerol. Last, the enzyme diacylglycerol O-acyltransferase synthesizes triacylglycerol from diacylglycerol and a fatty acyl-CoA.

Steps:
1. NADH + Dihydroxyacetone phosphate + Hydrogen Ion => NAD + Glycerol 3-phosphate; catalyst: Glycerol-3-phosphate dehydrogenase [NAD(+)], cytoplasmic (GPD1)
2. Tetracosanoyl-CoA + Glycerol 3-phosphate => Coenzyme A + LPA(24:0/0:0); catalyst: Glycerol-3-phosphate acyltransferase 1, mitochondrial (GPAM)
3. LPA(24:0/0:0) + Tetradecanoyl-CoA => Coenzyme A + PA(24:0/14:0); catalyst: 1-acyl-sn-glycerol-3-phosphate acyltransferase alpha (AGPAT1)
4. Water + PA(24:0/14:0) => DG(24:0/14:0/0:0) + Phosphate; catalyst: Phosphatidate phosphatase LPIN1 (LPIN1)
5. DG(24:0/14:0/0:0) + Stearidonoyl-CoA => Coenzyme A + TG(24:0/14:0/18:4(6Z,9Z,12Z,15Z)); catalyst: Diacylglycerol O-acyltransferase 1 (DGAT1)

Linked pathways:
Glycolysis via Dihydroxyacetone phosphate

Proteins:
Glycerol-3-phosphate acyltransferase 1, mitochondrial (GPAM, Q9HCL2); Glycerol-3-phosphate dehydrogenase [NAD(+)], cytoplasmic (GPD1, P21695); 1-acyl-sn-glycerol-3-phosphate acyltransferase alpha (AGPAT1, Q99943); Diacylglycerol O-acyltransferase 1 (DGAT1, O75907); Phosphatidate phosphatase LPIN1 (LPIN1, Q14693)

Metabolites:
Coenzyme A; DG(24:0/14:0/0:0); Dihydroxyacetone phosphate; Glycerol 3-phosphate; Hydrogen Ion; LPA(24:0/0:0); NAD; NADH; PA(24:0/14:0); Phosphate; Stearidonoyl-CoA; TG(24:0/14:0/18:4(6Z,9Z,12Z,15Z)); Tetracosanoyl-CoA; Tetradecanoyl-CoA; Water

References:
PMID 18238778, PMID 21873652, PMID 16214399, PMID 8944226, PMID 24549054, PMID 7772607, PMID 14702039, PMID 17974005

Pathway: De Novo Triacylglycerol Biosynthesis TG(24:0/14:0/18:4(6Z,9Z,12Z,15Z)) (SMP0020088, PW020963)